# Polyketide sugar unit biosynthesis - Paenibacillus polymyxa E681
KEGG pathway ppy00523
Organism: Paenibacillus polymyxa E681 (Prokaryotes > Bacteria > Bacilli > Paenibacillus)
The steps and any description are KEGG's general ones. This genome's genes are matched to them by orthology.
Class: Metabolism > Metabolism of terpenoids and polyketides

[dTDP-L-Rha biosynthesis, Glc-1P => dTDP-L-Rha (module M00793, complete in this genome)]
1) D-Glucose 1-phosphate => dTDP-glucose. dTTP + D-Glucose 1-phosphate <=> Diphosphate + dTDP-glucose (R02328, EC 2.7.7.24). Catalysed by glucose-1-phosphate thymidylyltransferase: PPE_03838, PPE_04331.
2) dTDP-glucose => dTDP-4-oxo-6-deoxy-D-glucose. dTDP-glucose <=> dTDP-4-oxo-6-deoxy-D-glucose + H2O (R06513, EC 4.2.1.46). Catalysed by dTDP-glucose 4,6-dehydratase: PPE_04327.
3) dTDP-4-oxo-6-deoxy-D-glucose <=> dTDP-4-dehydro-beta-L-rhamnose (R06514, EC 5.1.3.13). Catalysed by dTDP-4-dehydrorhamnose 3,5-epimerase: PPE_04328.
4) dTDP-4-dehydro-beta-L-rhamnose => dTDP-L-rhamnose. dTDP-L-rhamnose + NADP+ <=> dTDP-4-dehydro-beta-L-rhamnose + NADPH + H+ (R02777, EC 1.1.1.133). Catalysed by dTDP-4-dehydrorhamnose reductase: PPE_03827, PPE_04326.

[Further reactions]
  dTDP-3,4-dioxo-2,6-dideoxy-D-glucose => dTDP-4-oxo-2,6-dideoxy-D-glucose. dTDP-3,4-dioxo-2,6-dideoxy-D-glucose + NADPH + H+ <=> dTDP-4-oxo-2,6-dideoxy-D-glucose + NADP+ (R05526, EC 1.1.1.384). Catalysed by dTDP-3,4-didehydro-2,6-dideoxy-alpha-D-glucose 3-reductase: PPE_03773.

[Modules complete in this genome]
  dTDP-L-Rha biosynthesis, Glc-1P => dTDP-L-Rha (M00793)
